One subsystem of AGORA2 Roseburia nov ERR1204035, a genome-scale metabolic model of Roseburia nov ERR1204035, version 2.01: 9 reactions and 4 genes.

- Acetyl-CoA + Butanoyl-CoA ⇌ 3-Oxohexanoyl-CoA + CoA in the cytosol. acetyl-CoA C-acyltransferase (butanoyl-CoA) (r) (EC 2.3.1.16), encoded by ERR1204035.contigs.RAST.CDS.876 or ERR1204035.contigs.RAST.CDS.876.
- Acetyl-CoA + Hexanoyl-CoA (n-C6:0CoA) ⇌ 3-Oxooctanoyl-CoA + CoA in the cytosol. acetyl-CoA C-acyltransferase (hexanoyl-CoA) (r) (EC 2.3.1.16), encoded by ERR1204035.contigs.RAST.CDS.876.
- Acetyl-CoA + Octanoyl-CoA (n-C8:0CoA) ⇌ 3-Oxodecanoyl-CoA + CoA in the cytosol. acetyl-CoA C-acyltransferase (octanoyl-CoA) (r) (EC 2.3.1.16), encoded by ERR1204035.contigs.RAST.CDS.876.
- Acetyl-CoA + Decanoyl-CoA (n-C10:0CoA) ⇌ 3-Oxododecanoyl-CoA + CoA in the cytosol. acetyl-CoA C-acyltransferase (decanoyl-CoA) (r) (EC 2.3.1.16), encoded by ERR1204035.contigs.RAST.CDS.876.
- Acetyl-CoA + Dodecanoyl-CoA (n-C12:0CoA) ⇌ 3-Oxotetradecanoyl-CoA + CoA in the cytosol. acetyl-CoA C-acyltransferase (dodecanoyl-CoA) (r) (EC 2.3.1.16), encoded by ERR1204035.contigs.RAST.CDS.876.
- Acetyl-CoA + Tetradecanoyl-CoA (n-C14:0CoA) ⇌ 3-oxopalmitoyl-CoA(4-) + CoA in the cytosol. acetyl-CoA C-acyltransferase (tetradecanoyl-CoA) (r) (EC 2.3.1.16), encoded by ERR1204035.contigs.RAST.CDS.876.
- acyl carrier protein + Acetyl-CoA ⇌ Acetyl-ACP + CoA in the cytosol. Acetyl Coenzyme A Acp Transacylase (EC 2.3.1.38), encoded by ERR1204035.contigs.RAST.CDS.1997 and ERR1204035.contigs.RAST.CDS.2000.
- H2O + gamma-linolenoyl-CoA(4-) → CoA + H+ + gamma-linolenate in the cytosol. Palmitoyl Coenzyme A Hydrolase (EC 3.1.2.2), no gene assigned.
- acyl carrier protein + Malonyl-CoA ⇌ CoA + Malonyl-[acyl-carrier protein] in the cytosol. Malonyl Coenzyme A-Acp Transacylase (EC 2.3.1.85), encoded by ERR1204035.contigs.RAST.CDS.1995.

Subsystem: Fatty acid oxidation